Path2Models BMID000000141159: Taurine and hypotaurine metabolism
Organism: Bacteroides fragilis (strain YCH46)
6 reactions and 9 genes.
The model assigns no subsystems; reactions are grouped by the KEGG pathway of their KEGG reaction, so a group may be only a fragment of its pathway. Arrows are two-way because the pipeline did not curate directions.

- H2O + L-alanine zwitterion + NAD(+) ⇌ H(+) + NADH(2-) + NH4(+) + pyruvate in the intracellular. L-Alanine:NAD+ oxidoreductase (deaminating) (EC 1.4.1.1), encoded by BF1475. KEGG R00396.
- H2O + NAD(+) + L-glutamate ⇌ H(+) + NADH(2-) + NH4(+) + 2-oxoglutarate in the intracellular. L-glutamate:NAD+ oxidoreductase (deaminating) (EC 1.4.1.2, 1.4.1.3, 1.4.1.4), encoded by BF3607 or BF3635 or BF0595 or BF1005 or BF1588. KEGG R00243.
- CoA + acetyl phosphate(2-) ⇌ acetyl-CoA(4-) + phosphate in the intracellular. acetyl-CoA:phosphate acetyltransferase (EC 2.3.1.8), encoded by BF0478. KEGG R00230.
- H(+) + L-cysteate(1-) ⇌ CO(2) + taurine in the intracellular. 3-Sulfo-L-alanine carboxy-lyase (taurine-forming) (EC 4.1.1.-, 4.1.1.15, 4.1.1.29), encoded by BF0454. KEGG R01682.
- H(+) + 3-sulfino-L-alanine ⇌ CO(2) + hypotaurine zwitterion in the intracellular. 3-Sulfino-L-alanine carboxy-lyase (EC 4.1.1.15, 4.1.1.29), encoded by BF0454. KEGG R02466.
- acetyl phosphate(2-) + ADP ⇌ acetate + ATP in the intracellular. ATP:acetate phosphotransferase (EC 2.7.2.1, 2.7.2.15), encoded by BF0479. KEGG R00315.

Genes: BF1475, BF0478, BF0454, BF0479, BF3607, BF3635, BF0595, BF1005, BF1588